One subsystem of Path2Models BMID000000140276, a genome-scale metabolic model of Parabacteroides distasonis (strain ATCC 8503 / DSM 20701 / NCTC 11152): 4 reactions and 8 genes.
The model assigns no subsystems; reactions are grouped by the KEGG pathway of their KEGG reaction, so a group may be only a fragment of its pathway. Arrows are two-way because the pipeline did not curate directions.

reaction | equation | compartment | EC | gene rule | PMID
L-Phenylalanine:2-oxoglutarate aminotransferase | 2-oxoglutarate + L-phenylalanine <=> keto-phenylpyruvate + L-glutamate | intracellular | 2.6.1.1, 2.6.1.24, 2.6.1.42, 2.6.1.5, 2.6.1.57, 2.6.1.58, 2.6.1.60, 2.6.1.7, 2.6.1.9 | BDI_0968 or BDI_2026 or BDI_3491 or MetaCyc_GCNH_1428_MONOMER or MetaCyc_GCNH_3485_MONOMER or MetaCyc_GCNH_1071_MONOMER or MetaCyc_GCNH_2021_MONOMER | -
L-phenylalanine:pyruvate aminotransferase | pyruvate + L-phenylalanine <=> keto-phenylpyruvate + L-alanine zwitterion | intracellular | 2.6.1.58 | BDI_0968 or BDI_2026 or BDI_3491 | -
L-lysine carboxy-lyase (cadaverine-forming) | H(+) + L-lysinium(1+) <=> CO(2) + cadaverine | intracellular | 4.1.1.18 | MetaCyc_GCNH_2950_MONOMER | -
(S)-2-Amino-6-oxohexanoate hydro-lyase (spontaneous) | H(+) + H2O + L-1-piperideine-6-carboxylate <=> allysine zwitterion | intracellular | 1.4.1.18 | - | -

Subsystem: Tropane, piperidine and pyridine alkaloid biosynthesis